Folate biosynthesis - Selenomonas sp. oral taxon 136
KEGG pathway selo00790
Organism: Selenomonas sp. oral taxon 136 (Prokaryotes > Bacteria > other Bacillota > Selenomonas)
The steps and any description are KEGG's general ones. This genome's genes are matched to them by orthology.
Class: Metabolism > Metabolism of cofactors and vitamins

[PreQ1 biosynthesis, GTP => 7-Aminomethyl-7-deazaguanine (module M00988, complete in this genome)]
1. GTP => Formamidopyrimidine nucleoside triphosphate. GTP + H2O <=> Formamidopyrimidine nucleoside triphosphate (R00428, EC 3.5.4.16). Catalysed by GTP cyclohydrolase IA: AXE86_02000; GTP cyclohydrolase IB: AXE86_01440.
2. Formamidopyrimidine nucleoside triphosphate => 2,5-Diaminopyrimidine nucleoside triphosphate. Formamidopyrimidine nucleoside triphosphate + H2O <=> 2,5-Diaminopyrimidine nucleoside triphosphate + Formate (R05046, EC 3.5.4.16). Catalysed by GTP cyclohydrolase IA: AXE86_02000; GTP cyclohydrolase IB: AXE86_01440.
3. 2,5-Diaminopyrimidine nucleoside triphosphate <=> 2,5-Diamino-6-(5'-triphosphoryl-3',4'-trihydroxy-2'-oxopentyl)-amino-4-oxopyrimidine (R05048, EC 3.5.4.16). Catalysed by GTP cyclohydrolase IA: AXE86_02000; GTP cyclohydrolase IB: AXE86_01440.
4. 2,5-Diamino-6-(5'-triphosphoryl-3',4'-trihydroxy-2'-oxopentyl)-amino-4-oxopyrimidine => 7,8-Dihydroneopterin 3'-triphosphate. 7,8-Dihydroneopterin 3'-triphosphate + H2O <=> 2,5-Diamino-6-(5'-triphosphoryl-3',4'-trihydroxy-2'-oxopentyl)-amino-4-oxopyrimidine (R04639, EC 3.5.4.16). Catalysed by GTP cyclohydrolase IA: AXE86_02000; GTP cyclohydrolase IB: AXE86_01440.
5. 7,8-Dihydroneopterin 3'-triphosphate => 6-Carboxy-5,6,7,8-tetrahydropterin. 7,8-Dihydroneopterin 3'-triphosphate + H2O <=> 6-Carboxy-5,6,7,8-tetrahydropterin + Acetaldehyde + Triphosphate (R09959, EC 4.1.2.50). Catalysed by 6-pyruvoyltetrahydropterin/6-carboxytetrahydropterin synthase: AXE86_01525.
6. 6-Carboxy-5,6,7,8-tetrahydropterin => 7-Carboxy-7-carbaguanine. 6-Carboxy-5,6,7,8-tetrahydropterin <=> 7-Carboxy-7-carbaguanine + Ammonia (R10002, EC 4.3.99.3). Catalysed by 7-carboxy-7-deazaguanine synthase: AXE86_01520.
7. 7-Carboxy-7-carbaguanine => 7-Cyano-7-carbaguanine. 2 ATP + Ammonia + 7-Carboxy-7-carbaguanine <=> 2 AMP + 2 Diphosphate + 7-Cyano-7-carbaguanine (R09978, EC 6.3.4.20). Catalysed by 7-cyano-7-deazaguanine synthase: AXE86_01445.
8. 7-Cyano-7-carbaguanine => 7-Aminomethyl-7-carbaguanine. 7-Aminomethyl-7-carbaguanine + 2 NADP+ <=> 7-Cyano-7-carbaguanine + 2 NADPH + 2 H+ (R07605, EC 1.7.1.13). Catalysed by 7-cyano-7-deazaguanine reductase: AXE86_00910.

[Tetrahydrofolate biosynthesis, GTP => THF (module M00126, partly present)]
1. GTP => Formamidopyrimidine nucleoside triphosphate. Reaction R00428 (AXE86_02000, AXE86_01440), as in step 1 of module M00988.
2. Formamidopyrimidine nucleoside triphosphate => 2,5-Diaminopyrimidine nucleoside triphosphate. Reaction R05046 (AXE86_02000, AXE86_01440), as in step 2 of module M00988.
3. 2,5-Diaminopyrimidine nucleoside triphosphate => 2,5-Diamino-6-(5'-triphosphoryl-3',4'-trihydroxy-2'-oxopentyl)-amino-4-oxopyrimidine. Reaction R05048 (AXE86_02000, AXE86_01440), as in step 3 of module M00988.
4. 2,5-Diamino-6-(5'-triphosphoryl-3',4'-trihydroxy-2'-oxopentyl)-amino-4-oxopyrimidine => 7,8-Dihydroneopterin 3'-triphosphate. Reaction R04639 (AXE86_02000, AXE86_01440), as in step 4 of module M00988.
5. 7,8-Dihydroneopterin 3'-triphosphate => Dihydroneopterin phosphate. Reaction R04638. No gene is listed for this step.
6. Dihydroneopterin phosphate => 7,8-Dihydroneopterin. Reaction R04621. No gene is listed for this step.
7. 7,8-Dihydroneopterin => 6-(Hydroxymethyl)-7,8-dihydropterin. 7,8-Dihydroneopterin <=> Glycolaldehyde + 6-(Hydroxymethyl)-7,8-dihydropterin (R03504, EC 4.1.2.25). Catalysed by 7,8-dihydroneopterin aldolase/epimerase/oxygenase: AXE86_01990.
8. 6-(Hydroxymethyl)-7,8-dihydropterin => 6-Hydroxymethyl-7,8-dihydropterin diphosphate. ATP + 6-(Hydroxymethyl)-7,8-dihydropterin <=> AMP + 6-Hydroxymethyl-7,8-dihydropterin diphosphate (R03503, EC 2.7.6.3). Catalysed by 2-amino-4-hydroxy-6-hydroxymethyldihydropteridine diphosphokinase: AXE86_01985.
9. From the product of step 7: 6-(Hydroxymethyl)-7,8-dihydropterin => Dihydropteroate. 6-(Hydroxymethyl)-7,8-dihydropterin + 4-Aminobenzoate <=> Dihydropteroate + H2O (R03066, EC 2.5.1.15). Catalysed by dihydropteroate synthase: AXE86_01995.
10. From the product of step 8: 6-Hydroxymethyl-7,8-dihydropterin diphosphate => Dihydropteroate. 6-Hydroxymethyl-7,8-dihydropterin diphosphate + 4-Aminobenzoate <=> Diphosphate + Dihydropteroate (R03067, EC 2.5.1.15). Catalysed by dihydropteroate synthase: AXE86_01995.
11. Dihydropteroate => Dihydrofolate. ATP + Dihydropteroate + L-Glutamate <=> ADP + Orthophosphate + Dihydrofolate (R02237, EC 6.3.2.12, 6.3.2.17). Catalysed by dihydrofolate synthase / folylpolyglutamate synthase: AXE86_07750.
12. Dihydrofolate <=> Tetrahydrofolate. Reaction R00936 or R00939. No gene is listed for this step.

[Molybdenum cofactor biosynthesis, GTP => molybdenum cofactor (module M00880, partly present)]
1. GTP => (8S)-3',8-Cyclo-7,8-dihydroguanosine 5'-triphosphate. GTP + S-Adenosyl-L-methionine + Reduced acceptor <=> (8S)-3',8-Cyclo-7,8-dihydroguanosine 5'-triphosphate + 5'-Deoxyadenosine + L-Methionine + Acceptor (R09394, EC 4.1.99.22). Catalysed by GTP 3',8-cyclase: AXE86_03770.
2. (8S)-3',8-Cyclo-7,8-dihydroguanosine 5'-triphosphate => Precursor Z. (8S)-3',8-Cyclo-7,8-dihydroguanosine 5'-triphosphate + H2O <=> Precursor Z + Diphosphate (R11372, EC 4.6.1.17). Catalysed by cyclic pyranopterin monophosphate synthase: AXE86_03785.
3. Precursor Z => Molybdopterin. Reaction R09395. No gene is listed for this step.
4. Molybdopterin => Adenylated molybdopterin. ATP + Molybdopterin <=> Diphosphate + Adenylated molybdopterin (R09726, EC 2.7.7.75). Catalysed by molybdopterin adenylyltransferase: AXE86_03765.
5. Adenylated molybdopterin => Molybdoenzyme molybdenum cofactor. Adenylated molybdopterin + Molybdate <=> Molybdoenzyme molybdenum cofactor + AMP + H2O (R09735, EC 2.10.1.1). Catalysed by molybdopterin molybdotransferase: AXE86_03775.

[Further reactions]
- GTP => 2,5-Diamino-6-(5-phospho-D-ribosylamino)pyrimidin-4(3H)-one. GTP + 4 H2O <=> Formate + 2,5-Diamino-6-(5-phospho-D-ribosylamino)pyrimidin-4(3H)-one + 2 Orthophosphate (R00425, EC 3.5.4.25). Catalysed by 3,4-dihydroxy 2-butanone 4-phosphate synthase / GTP cyclohydrolase II: AXE86_03095.
- 7,8-Dihydroneopterin 3'-triphosphate => 6-Pyruvoyltetrahydropterin. 7,8-Dihydroneopterin 3'-triphosphate <=> 6-Pyruvoyltetrahydropterin + Triphosphate (R04286, EC 4.2.3.12). Catalysed by 6-pyruvoyltetrahydropterin/6-carboxytetrahydropterin synthase: AXE86_01525.
- 7,8-Dihydroneopterin => 7,8-Dihydroxanthopterin. 7,8-Dihydroneopterin + Oxygen <=> 7,8-Dihydroxanthopterin + Formate + Glycolaldehyde (R11037, EC 1.13.11.81). Catalysed by 7,8-dihydroneopterin aldolase/epimerase/oxygenase: AXE86_01990.
- 7,8-Dihydroneopterin <=> 7,8-Dihydromonapterin (R11073, EC 5.1.99.8). Catalysed by 7,8-dihydroneopterin aldolase/epimerase/oxygenase: AXE86_01990.
- Tetrahydrofolate <=> THF-L-glutamate. ATP + Tetrahydrofolate + L-Glutamate <=> ADP + Orthophosphate + THF-L-glutamate (R00942, EC 6.3.2.17). Catalysed by dihydrofolate synthase / folylpolyglutamate synthase: AXE86_07750.
- Molybdoenzyme molybdenum cofactor => Guanylyl molybdenum cofactor. Molybdoenzyme molybdenum cofactor + GTP <=> Guanylyl molybdenum cofactor + Diphosphate (R11581, EC 2.7.7.77). Catalysed by molybdopterin-guanine dinucleotide biosynthesis protein: AXE86_03760.
- THF-polyglutamate <=> THF-polyglutamate. ATP + THF-polyglutamate(n) + L-Glutamate <=> ADP + Orthophosphate + THF-polyglutamate(n+1) (R04241, EC 6.3.2.17). Catalysed by dihydrofolate synthase / folylpolyglutamate synthase: AXE86_07750.

[Modules complete in this genome]
- PreQ1 biosynthesis, GTP => 7-Aminomethyl-7-deazaguanine (M00988)
